One subsystem of ecYeastGEM_Std (SysBioChalmers/workshops), a genome-scale metabolic model of Saccharomyces cerevisiae S288C: 5 reactions and 5 genes.

reaction | equation | compartment | EC | gene rule | PMID
dolichyl-phosphate-mannose--protein mannosyltransferase (arm) | dolichyl D-mannosyl phosphate => pmet_r_0362 | endoplasmic reticulum | - | (PMT2 [YAL023C] and PMT1 [YDL095W]) or PMT5 [YDL093W] or PMT4 [YJR143C] or PMT3 [YOR321W] | -
dolichyl-phosphate-mannose--protein mannosyltransferase (No1) | pmet_r_0362 [endoplasmic reticulum] + 0.05176 prot_P31382 [cytoplasm] + 0.05176 prot_P33775 [cytoplasm] => dolichyl phosphate [endoplasmic reticulum] + H+ [endoplasmic reticulum] + mannan [endoplasmic reticulum] | several | - | PMT2 [YAL023C] and PMT1 [YDL095W] | -
dolichyl-phosphate-mannose--protein mannosyltransferase (No2) | pmet_r_0362 [endoplasmic reticulum] + 3.91788e-06 prot_P52867 [cytoplasm] => dolichyl phosphate [endoplasmic reticulum] + H+ [endoplasmic reticulum] + mannan [endoplasmic reticulum] | several | - | PMT5 [YDL093W] | -
dolichyl-phosphate-mannose--protein mannosyltransferase (No3) | pmet_r_0362 [endoplasmic reticulum] + 0.05176 prot_P46971 [cytoplasm] => dolichyl phosphate [endoplasmic reticulum] + H+ [endoplasmic reticulum] + mannan [endoplasmic reticulum] | several | - | PMT4 [YJR143C] | -
dolichyl-phosphate-mannose--protein mannosyltransferase (No4) | pmet_r_0362 [endoplasmic reticulum] + 0.05176 prot_P47190 [cytoplasm] => dolichyl phosphate [endoplasmic reticulum] + H+ [endoplasmic reticulum] + mannan [endoplasmic reticulum] | several | - | PMT3 [YOR321W] | -

Subsystem: Mannose type O-glycan biosynthesis